One subsystem of Results_151006_Aerobic_0.25_iMM904_NADcorrected_1127_FTHFLm_g (tlawrence3/Tasmanian-Devil), a genome-scale metabolic model of Saccharomyces cerevisiae S288C: 4 reactions and 3 genes.
The model file names no subsystems; reactions are grouped by the subsystem or pathway that their identifiers have in BiGG, VMH, KEGG or MetaCyc, so a group may be only a fragment of its pathway.

1. Fatty acid  CoA ligase  hexadecanoate, EC 6.2.1.3
   ATP + Coenzyme_A + Hexadecanoate n C160 <=> AMP + Palmitoyl CoA n C160CoA + Diphosphate  (cytosol)
   Genes: FAA1 or FAA3 or FAA4

2. Fatty acid  CoA ligase  hexadecenoate
   ATP + Coenzyme_A + Hexadecenoate n C161 <=> AMP + Hexadecenoyl CoA n C161CoA + Diphosphate  (cytosol)
   Genes: FAA1 or FAA3 or FAA4

3. Fatty acid  CoA ligase  octadecanoate, EC 6.2.1.3
   ATP + Coenzyme_A + octadecanoate n C180 <=> AMP + Diphosphate + Stearoyl CoA n C180CoA  (cytosol)
   Genes: FAA1 or FAA3 or FAA4

4. Fatty acid  CoA ligase  octadecenoate
   ATP + Coenzyme_A + octadecenoate n C181 <=> AMP + Octadecenoyl CoA n C181CoA + Diphosphate  (cytosol)
   Genes: FAA1 or FAA3 or FAA4

Subsystem: Fatty acid activation